One subsystem of AGORA2 Escherichia coli FRIK1996, a genome-scale metabolic model of Escherichia coli FRIK1996, version 2.01: 30 reactions and 42 genes.

- L-homoserine + Succinyl-CoA -> CoA + O-Succinyl-L-homoserine in the cytosol. homoserine O-succinyltransferase (EC 2.3.1.46), encoded by 1005475.3.4949.peg.
- L-cysteine + O-Succinyl-L-homoserine <-> L-cystathionine + H+ + Succinate in the cytosol. O-succinylhomoserine lyase reversible (EC 4.2.99.9), encoded by WP_001301705.1 or ECFRIK1996_RS02155.
- L-cystathionine + H2O -> L-homocysteine + Ammonium + Pyruvate in the cytosol. cystathionine b-lyase (EC 4.4.1.8), encoded by ECFRIK1996_RS06905 or WP_001302355.1.
- S-Adenosyl-L-homocysteine + H2O <-> Adenosine + L-homocysteine in the cytosol. Adenosylhomocysteinase (EC 3.3.1.1), encoded by WP_000891621.1.
- L-homocysteine + L-serine -> L-cystathionine + H2O in the cytosol. Cystathionine Beta-Synthase (EC 4.2.1.22), encoded by 1005475.3.3249_5.peg or 1005475.3.3255_7.peg.
- 5-Methyltetrahydrofolate + L-homocysteine -> H+ + L-methionine + 5,6,7,8-Tetrahydrofolate in the cytosol. Methionine Synthase (EC 2.1.1.13), encoded by 1005475.3.4955.peg.
- ATP + H2O + L-methionine -> S-Adenosyl-L-methionine + phosphate + Diphosphate in the cytosol. Methionine Adenosyltransferase (EC 2.5.1.6), encoded by ECFRIK1996_RS33670 or ECFRIK1996_RS07195.
- 5 Methyltetrahydropteroyltri L glutamate + S-Adenosyl-L-homocysteine + H+ <-> S-Adenosyl-L-methionine + Tetrahydropteroyltri L glutamate in the cytosol. Methyltransferase (EC 2.1.1.-), encoded by ECFRIK1996_RS02695 or WP_000153906.1.
- S-Adenosyl-L-methionine + (S)-Coclaurine <-> S-Adenosyl-L-homocysteine + H+ + (S)-N-Methylcoclaurine in the cytosol. S-adenosyl-L-methionine:(S)-coclaurine-N-methyltransferase, encoded by WP_001286573.1 or ECFRIK1996_RS15000.
- S-Adenosyl-L-homocysteine + H2O <-> Adenine + S-Ribosyl-L-homocysteine in the cytosol. S-adenosylhomocysteine nucleosidase reversible (EC 3.2.2.9), encoded by ECFRIK1996_RS23515 and ECFRIK1996_RS23515.
- S-Ribosyl-L-homocysteine -> 4,5-dihydroxy-2,3-pentanedione + L-homocysteine in the cytosol. S-ribosylhomocysteine cleavage enzyme (EC 4.4.1.21), encoded by WP_001130215.1 or ECFRIK1996_RS08525.
- 5 Methyltetrahydropteroyltri L glutamate + L-homocysteine -> L-methionine + Tetrahydropteroyltri L glutamate in the cytosol. 5 methyltetrahydropteroyltriglutamate homocysteine S methyltransferase (EC 2.1.1.14), encoded by 1005475.3.4765_18.peg.
- H2O + L-methionine -> 2-Oxobutanoate + Methanethiol + Ammonium in the cytosol. methionine g lyase (EC 4.4.1.11), encoded by ECFRIK1996_RS12705.
- H2O + O-Succinyl-L-homoserine <-> 2-Oxobutanoate + H+ + Ammonium + Succinate in the cytosol. O-succinylhomoserine lyase (elimination), reversible (EC 4.2.99.9), encoded by WP_001301705.1 or ECFRIK1996_RS02155.
- L-methionine <-> 2-Aminobut-2-enoate + Methanethiol in the cytosol. L-methionine methanethiol-lyase, encoded by ECFRIK1996_RS12705.
- L-Methionine Sulfoxide + Reduced thioredoxin <-> H2O + L-methionine + Oxidized thioredoxin in the cytosol. L-methionine-S-oxide reductase, reversible (EC 1.8.4.13, 1.8.4.14), encoded by ECFRIK1996_RS00675.
- O-Acetyl-L-serine + Reduced thioredoxin + thiosulfate(2-) <-> Acetate + L-cysteine + H+ + Sulfite + Oxidized thioredoxin in the cytosol. cysteine synthase (Thiosulfate) (EC 2.5.1.47), encoded by ECFRIK1996_RS09690.
- L-cysteine + H2O -> Hydrogen sulfide + Ammonium + Pyruvate in the cytosol. Cysteine Desulfhydrase (EC 4.4.1.1), encoded by ECFRIK1996_RS06905 or WP_001302355.1.
- O-Acetyl-L-serine + Hydrogen sulfide -> Acetate + L-cysteine + H+ in the cytosol. cysteine synthase (EC 2.5.1.47), encoded by 1005475.3.3249_5.peg or 1005475.3.3255_7.peg.
- 2-Oxoglutarate + L-cysteine <-> L-glutamate + 3-mercaptopyruvate in the cytosol. Cysteine Transaminase (EC 2.6.1.1, 2.6.1.3), encoded by WP_000612040.1.
- 2-keto-4-methylthiobutyrate + L-glutamate -> 2-Oxoglutarate + L-methionine in the cytosol. 2-keto-4-methylthiobutyrate transamination (EC 2.6.1.5, 2.6.1.57), encoded by ECFRIK1996_RS21185.
- 3-mercaptopyruvate + Sulfite -> Pyruvate + thiosulfate(2-) in the cytosol. 3-Mercaptopyruvate:Cyanide Sulfurtransferase (EC 2.8.1.2), encoded by ECFRIK1996_RS20095 or WP_000951221.1.
- 3-Sulfolactate <-> H+ + Pyruvate + Sulfite in the cytosol. 3-sulfolactate bisulfite-lyase, encoded by WP_001237796.1 or ECFRIK1996_RS14250.
- 3-Mercaptolactate + NAD+ <-> H+ + 3-mercaptopyruvate + NADH in the cytosol. 3-Mercaptolactate:NAD+ Oxidoreductase (EC 1.1.1.27), encoded by ECFRIK1996_RS03975.
- hydrogen cyanide + 3-mercaptopyruvate -> H+ + Pyruvate + thiocyanate in the cytosol. 3-Mercaptopyruvate Sulfurtransferase (EC 2.8.1.2), encoded by ECFRIK1996_RS20095 or WP_000951221.1.
- O-Acetyl-L-homoserine + L-cysteine -> Acetate + L-cystathionine + H+ in the cytosol. O-Acetyl-L-homoserine succinate-lyase (adding cysteine) (EC 2.5.1.48), encoded by 1005475.3.4884.peg.
- 3 S-Adenosyl-L-methionine <-> 3 5-Methylthioadenosine + 4 H+ + Nicotianamine in the cytosol. S-adenosyl-L-methionine:S-adenosyl-L-methionine 3-amino-3-carboxypropyltransferase, encoded by ECFRIK1996_RS09690.
- Phosphoadenosine phosphosulfate + Reduced thioredoxin -> 2 H+ + adenosine 3,5-bismonophosphate(4-) + Sulfite + Oxidized thioredoxin in the cytosol. RE3009C, encoded by (ECFRIK1996_RS08160 and unknown gene) or (WP_000213028.1 or WP_000534648.1 or WP_000526515.1).
- Acetyl-CoA + L-serine -> O-Acetyl-L-serine + CoA in the cytosol. Serine acetyltransferase (EC 2.3.1.30), encoded by 1005475.3.2581_1.peg or 1005475.3.4497_1.peg or 1005475.3.627_4.peg.
- L-serine -> Ammonium + Pyruvate in the cytosol. L-Serine Ammonia-Lyase Ec:4.3.1.17, encoded by (WP_000624305.1 or WP_000622103.1) or ((ECFRIK1996_RS07970 or ECFRIK1996_RS13370 or ECFRIK1996_RS06405) and (ECFRIK1996_RS06405 or ECFRIK1996_RS13370 or ECFRIK1996_RS07970)).

Genes: ECFRIK1996_RS02695, WP_000153906.1, WP_000891621.1, ECFRIK1996_RS23515, WP_001286573.1, ECFRIK1996_RS15000, ECFRIK1996_RS09690, ECFRIK1996_RS06905, WP_001302355.1, 1005475.3.3249_5.peg, 1005475.3.3255_7.peg, WP_000612040.1, ECFRIK1996_RS20095, WP_000951221.1, 1005475.3.4949.peg, ECFRIK1996_RS03975, ECFRIK1996_RS33670, ECFRIK1996_RS07195, 1005475.3.4884.peg, ECFRIK1996_RS12705, 1005475.3.4955.peg, ECFRIK1996_RS00675, 1005475.3.4765_18.peg, ECFRIK1996_RS08160, WP_000213028.1, WP_000534648.1, WP_000526515.1, WP_001130215.1, ECFRIK1996_RS08525, 1005475.3.2581_1.peg, 1005475.3.4497_1.peg, 1005475.3.627_4.peg, WP_001301705.1, ECFRIK1996_RS02155, WP_001237796.1, ECFRIK1996_RS14250, ECFRIK1996_RS21185, WP_000624305.1, WP_000622103.1, ECFRIK1996_RS07970, ECFRIK1996_RS13370, ECFRIK1996_RS06405

Subsystem: Methionine and cysteine metabolism